One subsystem of Path2Models BMID000000141954, a genome-scale metabolic model of Salmonella typhimurium (strain 4/74): 26 reactions and 43 genes.
The model assigns no subsystems; reactions are grouped by the KEGG pathway of their KEGG reaction, so a group may be only a fragment of its pathway. Arrows are two-way because the pipeline did not curate directions.

- CoA + acetoacetyl-CoA(4-) <-> 2 acetyl-CoA(4-) in the intracellular. Acetyl-CoA:acetyl-CoA C-acetyltransferase (EC 2.3.1.16, 2.3.1.9), encoded by STM474_3166. KEGG R00238.
- CoA + 3-oxopropanoate + NAD(+) <-> NADH(2-) + CO(2) + acetyl-CoA(4-) in the intracellular. 3-Oxopropanoate:NAD+ oxidoreductase (decarboxylating, CoA-acetylating) (EC 1.2.1.-, 1.2.1.18, 1.2.1.27), encoded by STM474_4619. KEGG R00705.
- CO(2) + acetyl-CoA(4-) + NADPH <-> CoA + 3-oxopropanoate + NADP(+) in the intracellular. 3-Oxopropanoate:NADP+ oxidoreductase (decarboxylating, CoA-acetylating) (EC 1.2.1.-, 1.2.1.18), encoded by STM474_4619. KEGG R00706.
- 3-oxopropanoate + L-glutamate <-> beta-alanine zwitterion + 2-oxoglutarate in the intracellular. beta-alanine:2-oxoglutarate aminotransferase (EC 2.6.1.19, 2.6.1.55), encoded by STM474_2927 or MetaCyc_GH9O_3460_MONOMER. KEGG R00908.
- 3-oxopropanoate + L-alanine zwitterion <-> beta-alanine zwitterion + pyruvate in the intracellular. L-Alanine:3-oxopropanoate aminotransferase (EC 2.6.1.18), encoded by STM474_2927. KEGG R00907.
- pyruvate + succinate(2-) <-> (2S,3R)-3-hydroxybutane-1,2,3-tricarboxylate in the intracellular. (2S,3R)-3-hydroxybutane-1,2,3-tricarboxylate pyruvate-lyase (succinate-forming) (EC 4.1.3.30), encoded by STM474_0383 or MetaCyc_GH9O_3222_MONOMER. KEGG R00409.
- (2S,3R)-3-hydroxybutane-1,2,3-tricarboxylate <-> (Z)-but-2-ene-1,2,3-tricarboxylate + H2O in the intracellular. (2S,3R)-3-Hydroxybutane-1,2,3-tricarboxylate hydro-lyase (EC 4.2.1.99), encoded by STM474_0167 or MetaCyc_GH9O_196_MONOMER. KEGG R04425.
- (2R,3S)-2-methylcitrate <-> (Z)-but-2-ene-1,2,3-tricarboxylate + H2O in the intracellular. 2-Hydroxybutane-1,2,3-tricarboxylate hydro-lyase (EC 4.2.1.79), encoded by STM474_0385. KEGG R04424.
- H(+) + malonyl-CoA(5-) + NADPH <-> CoA + 3-oxopropanoate + NADP(+) in the intracellular. 3-oxopropanoate:NADP+ oxidoreductase (CoA-malonylating) (EC 1.2.1.-, 1.2.1.18, 1.2.1.75), encoded by STM474_4619. KEGG R00740.
- H(+) + malonyl-CoA(5-) + ADP + phosphate <-> acetyl-CoA(4-) + ATP + bicarbonate in the intracellular. Acetyl-CoA:carbon-dioxide ligase (ADP-forming) (EC 6.4.1.2), encoded by STM474_0241 or STM474_2465 or STM474_3541 or STM474_3542. KEGG R00742.
- CoA + NAD(+) + (S)-methylmalonate semialdehyde <-> NADH(2-) + CO(2) + propionyl-CoA(4-) in the intracellular. (S)-Methylmalonate semialdehyde:NAD+ oxidoreductase (CoA-propanoylating) (EC 1.2.1.27), encoded by STM474_4619. KEGG R00935.
- H(+) + NADH(2-) + propanal <-> propan-1-ol + NAD(+) in the intracellular. Propane-1,3-diol:NAD+ 1-oxidoreductase (EC 1.1.1.1, 1.1.1.202), encoded by STM474_2137 or MetaCyc_GH9O_1491_MONOMER or MetaCyc_GH9O_1728_MONOMER or MetaCyc_GH9O_2684_MONOMER. KEGG R02377.
- H(+) + NADH(2-) + propionyl-CoA(4-) <-> CoA + NAD(+) + propanal in the intracellular. propanal:NAD+ oxidoreductase (CoA-acylating) (EC 1.2.1.10, 1.2.1.27), encoded by STM474_2136. KEGG R09097.
- H(+) + NADH(2-) + (S)-lactaldehyde <-> propane-1,2-diol + NAD(+) in the intracellular. Propane-1,2-diol:NAD+ oxidoreductase (EC 1.1.1.77), encoded by STM474_3118. KEGG R02257.
- H2O + propanal <-> propane-1,2-diol in the intracellular. propane-1,2-diol hydro-lyase (EC 4.2.1.28), encoded by STM474_2125 or STM474_2126 or STM474_2127. KEGG R02376.
- H(+) + NADH(2-) + (R)-methylmalonyl-CoA(5-) <-> CoA + NAD(+) + (S)-methylmalonate semialdehyde in the intracellular. 3-Oxopropanoate:NAD+ oxidoreductase (decarboxylating, CoA-acetylating) (EC 1.2.1.18), encoded by STM474_4619. KEGG R03381.
- CoA + propanoyl phosphate <-> propionyl-CoA(4-) + phosphate in the intracellular. propanoyl-CoA:phosphate propanoyltransferase (EC 2.3.1.8, 2.3.1.n10), encoded by STM474_2435 or STM474_2132. KEGG R00921.
- formate + propionyl-CoA(4-) <-> CoA + 2-oxobutanoate in the intracellular. propanoyl-CoA:formate C-propanoyltransferase (EC 2.3.1.54), encoded by STM474_0868 or STM474_0959 or STM474_3395 or STM474_4298. KEGG R06987.
- H(+) + AMP + propionyl-CoA(4-) <-> CoA + propanoyl-AMP(1-) in the intracellular. Propionyladenylate:CoA propionyltransferase (EC 6.2.1.1, 6.2.1.17), encoded by STM474_0386 or STM474_4471. KEGG R00926.
- H(+) + ATP + propionate <-> diphosphate(3-) + propanoyl-AMP(1-) in the intracellular. ATP:propanoate adenylyltransferase (EC 2.8.3.1, 6.2.1.1, 6.2.1.17), encoded by STM474_0386 or STM474_4471. KEGG R01354.
- H2O + oxaloacetate + propionyl-CoA(4-) <-> H(+) + (2R,3S)-2-methylcitrate + CoA in the intracellular. propanoyl-CoA:oxaloacetate C-propanoyltransferase (thioester-hydrolysing, 1-carboxyethyl-forming) (EC 2.3.3.5, 4.1.3.31), encoded by STM474_0384. KEGG R00931.
- H2O + acryloyl-CoA(4-) <-> 3-hydroxypropanoyl-CoA(4-) in the intracellular. 3-Hydroxypropionyl-CoA hydro-lyase (EC 4.2.1.116, 4.2.1.17), encoded by STM474_2487 or STM474_4161 or MetaCyc_GH9O_3218_MONOMER. KEGG R03045.
- methylglyoxal + phosphate <-> glycerone phosphate in the intracellular. glycerone-phosphate phosphate-lyase (methylglyoxal-forming) (EC 4.2.3.3), encoded by STM474_1068 or MetaCyc_GH9O_2478_MONOMER. KEGG R01016.
- ATP + propionate <-> propanoyl phosphate + ADP in the intracellular. ATP:propanoate phosphotransferase (EC 2.7.2.1, 2.7.2.15), encoded by STM474_3396 or STM474_2142 or STM474_2434 or MetaCyc_GH9O_1045_MONOMER or MetaCyc_GH9O_4035_MONOMER. KEGG R01353.
- ADP + phosphate + succinyl-CoA(5-) <-> CoA + succinate(2-) + ATP in the intracellular. Succinate:CoA ligase (ADP-forming) (EC 6.2.1.4, 6.2.1.5), encoded by STM474_0761 or STM474_0762. KEGG R00405.
- H(+) + CoA + succinate(2-) + GTP <-> GDP(2-) + phosphate + succinyl-CoA(5-) in the intracellular. Succinate:CoA ligase (GDP-forming) (EC 6.2.1.4), encoded by STM474_0761 or STM474_0762. KEGG R00432.

Genes: STM474_0761, STM474_0762, STM474_3166, STM474_4619, STM474_2487, STM474_4161, MetaCyc_GH9O_3218_MONOMER, STM474_2927, MetaCyc_GH9O_3460_MONOMER, STM474_2125, STM474_2126, STM474_2127, STM474_2137, MetaCyc_GH9O_1491_MONOMER, MetaCyc_GH9O_1728_MONOMER, MetaCyc_GH9O_2684_MONOMER, STM474_2136, STM474_1068, MetaCyc_GH9O_2478_MONOMER, STM474_3118, STM474_0241, STM474_2465, STM474_3541, STM474_3542, STM474_2435, STM474_2132, STM474_0868, STM474_0959, STM474_3395, STM474_4298, STM474_3396, STM474_2142, STM474_2434, MetaCyc_GH9O_1045_MONOMER, MetaCyc_GH9O_4035_MONOMER, STM474_0385, STM474_0167, MetaCyc_GH9O_196_MONOMER, STM474_0386, STM474_4471, STM474_0383, MetaCyc_GH9O_3222_MONOMER, STM474_0384

Subsystem: Propanoate metabolism